Treponema_bryantii_NK4A124_[TrebryNK4A124_FD] (thh32/MiMiC2): cutin biosynthesis
Organism: Treponema bryantii NK4A124
33 reactions and 4 genes.

- ATP + CoA + Butyrate => H+ + AMP + PPi + Butyryl-CoA in the cytosol. Butanoate:CoA ligase (AMP-forming) (EC 6.2.1.3), encoded by scaffold00008_129241_127694 or scaffold00009_130019_128418 or scaffold00009_126757_125171 or scaffold00018_18813_20252.
- ATP + CoA + Palmitate => H+ + AMP + PPi + Palmitoyl-CoA in the cytosol. Palmitate:CoA ligase (AMP-forming) (EC 6.2.1.3), encoded by scaffold00009_130019_128418 or scaffold00018_18813_20252.
- ATP + CoA + fa1 => AMP + PPi + fa1coa in the cytosol. FACOAL140(ISO) (EC 6.2.1.3), encoded by scaffold00009_130019_128418 or scaffold00018_18813_20252.
- ATP + CoA + fa4 => AMP + PPi + fa4coa in the cytosol. FACOAL150(anteiso) (EC 6.2.1.3), encoded by scaffold00009_130019_128418 or scaffold00018_18813_20252.
- ATP + CoA + fa3 => AMP + PPi + fa3coa in the cytosol. FACOAL150(ISO) (EC 6.2.1.3), encoded by scaffold00009_130019_128418 or scaffold00018_18813_20252.
- ATP + CoA + fa6 => AMP + PPi + fa6coa in the cytosol. FACOAL160(ISO) (EC 6.2.1.3), encoded by scaffold00009_130019_128418 or scaffold00018_18813_20252.
- ATP + CoA + fa12 => AMP + PPi + fa12coa in the cytosol. FACOAL170(anteiso) (EC 6.2.1.3), encoded by scaffold00009_130019_128418 or scaffold00018_18813_20252.
- ATP + CoA + fa11 => AMP + PPi + fa11coa in the cytosol. FACOAL170(ISO) (EC 6.2.1.3), encoded by scaffold00009_130019_128418 or scaffold00018_18813_20252.
- ATP + CoA + Myristic acid => H+ + AMP + PPi + Myristoyl-CoA in the cytosol. acyl-coenzyme A ligase (EC 6.2.1.3), encoded by scaffold00009_130019_128418 or scaffold00018_18813_20252.
- ATP [cytosol] + CoA [cytosol] + H+ [extracellular space] + Decanoate [extracellular space] => 2 H+ [cytosol] + AMP [cytosol] + PPi [cytosol] + Decanoyl-CoA [cytosol]. fatty-acid-CoA ligase (decanoate transport via vectoral Co-A coupling) (EC 6.2.1.3), encoded by scaffold00009_130019_128418 or scaffold00018_18813_20252.
- ATP [cytosol] + CoA [cytosol] + H+ [extracellular space] + ddca [extracellular space] => 2 H+ [cytosol] + AMP [cytosol] + PPi [cytosol] + Lauroyl-CoA [cytosol]. fatty-acid-CoA ligase (dodecanoate transport via vectoral Co-A coupling) (EC 6.2.1.3), encoded by scaffold00009_130019_128418 or scaffold00018_18813_20252.
- ATP [cytosol] + CoA [cytosol] + H+ [extracellular space] + Myristic acid [extracellular space] => 2 H+ [cytosol] + AMP [cytosol] + PPi [cytosol] + Myristoyl-CoA [cytosol]. fatty-acid-CoA ligase (tetradecanoate transport via vectoral Co-A coupling) (EC 6.2.1.3), encoded by scaffold00009_130019_128418 or scaffold00018_18813_20252.
- ATP [cytosol] + CoA [cytosol] + H+ [extracellular space] + tetradecenoate [extracellular space] => H+ [cytosol] + AMP [cytosol] + PPi [cytosol] + Tetradecenoyl-CoA [cytosol]. fatty-acid-CoA ligase (tetradecenoate transport via vectoral Co-A coupling) (EC 6.2.1.3), encoded by scaffold00009_130019_128418 or scaffold00018_18813_20252.
- ATP [cytosol] + CoA [cytosol] + H+ [extracellular space] + Palmitate [extracellular space] => 2 H+ [cytosol] + AMP [cytosol] + PPi [cytosol] + Palmitoyl-CoA [cytosol]. fatty-acid-CoA ligase (hexadecanoate transport via vectoral Co-A coupling) (EC 6.2.1.3), encoded by scaffold00009_130019_128418 or scaffold00018_18813_20252.
- ATP [cytosol] + CoA [cytosol] + H+ [extracellular space] + hexadecenoate [extracellular space] => H+ [cytosol] + AMP [cytosol] + PPi [cytosol] + Hexadecenoyl-CoA [cytosol]. fatty-acid-CoA ligase (hexadecenoate transport via vectoral Co-A coupling) (EC 6.2.1.3), encoded by scaffold00009_130019_128418 or scaffold00018_18813_20252.
- ATP [cytosol] + CoA [cytosol] + H+ [extracellular space] + ocdca [extracellular space] => 2 H+ [cytosol] + AMP [cytosol] + PPi [cytosol] + strcoa [cytosol]. fatty-acid-CoA ligase (octadecanoate transport via vectoral Co-A coupling) (EC 6.2.1.3), encoded by scaffold00009_130019_128418 or scaffold00018_18813_20252.
- ATP [cytosol] + CoA [cytosol] + H+ [extracellular space] + octadecenoate [extracellular space] => H+ [cytosol] + AMP [cytosol] + PPi [cytosol] + Octadecenoyl-CoA [cytosol]. fatty-acid-CoA ligase (octadecenoate transport via vectoral Co-A coupling) (EC 6.2.1.3), encoded by scaffold00009_130019_128418 or scaffold00018_18813_20252.
- ATP [cytosol] + CoA [cytosol] + H+ [extracellular space] + Hexanoate [extracellular space] => 2 H+ [cytosol] + AMP [cytosol] + PPi [cytosol] + Hexanoyl-CoA [cytosol]. fatty-acid-CoA ligase (hexanoate transport via vectoral Co-A coupling) (EC 6.2.1.3), encoded by scaffold00009_130019_128418 or scaffold00018_18813_20252.
- ATP [cytosol] + CoA [cytosol] + H+ [extracellular space] + octanoate [extracellular space] => 2 H+ [cytosol] + AMP [cytosol] + PPi [cytosol] + Octanoyl-CoA [cytosol]. fatty-acid-CoA ligase (octanoate transport via vectoral Co-A coupling) (EC 6.2.1.3), encoded by scaffold00009_130019_128418 or scaffold00018_18813_20252.
- ATP + CoA + octanoate => H+ + AMP + PPi + Octanoyl-CoA in the cytosol. octanoyl-CoA ligase (EC 6.2.1.3), encoded by scaffold00009_130019_128418 or scaffold00018_18813_20252.
- ATP + CoA + octadecynoate => AMP + PPi + Octadecynoyl-CoA in the cytosol. fatty-acid--CoA ligase (octadecynoate) (EC 6.2.1.3), encoded by scaffold00009_130019_128418 or scaffold00018_18813_20252.
- ATP + CoA + ocdca => H+ + AMP + PPi + strcoa in the cytosol. acyl-coenzyme A ligase (EC 6.2.1.3), encoded by scaffold00009_130019_128418 or scaffold00018_18813_20252.
- ATP + CoA + ddca => H+ + AMP + PPi + Lauroyl-CoA in the cytosol. acyl-coenzyme A ligase (EC 6.2.1.3), encoded by scaffold00009_130019_128418 or scaffold00018_18813_20252.
- ATP + CoA + Decanoate => H+ + AMP + PPi + Decanoyl-CoA in the cytosol. fatty-acid--CoA ligase (decanoate), peroxisomal (EC 6.2.1.3), encoded by scaffold00009_130019_128418 or scaffold00018_18813_20252.
- ATP + CoA + Fatty acid (Iso-C16:1) <=> H+ + AMP + PPi + Iso-C16:1 CoA in the cytosol. fatty-acid--CoA ligase (Iso-C16:1) (EC 6.2.1.3), encoded by scaffold00009_130019_128418 or scaffold00018_18813_20252.
- ATP + CoA + Fatty acid (Anteiso-C17:1) <=> H+ + AMP + PPi + Anteiso-C17:1 CoA in the cytosol. fatty-acid--CoA ligase (anteiso-C17:1) (EC 6.2.1.3), encoded by scaffold00009_130019_128418 or scaffold00018_18813_20252.
- ATP + CoA + Fatty acid (Iso-C17:1) <=> H+ + AMP + PPi + Iso-C17:1 CoA in the cytosol. fatty-acid--CoA ligase (Iso-C17:1) (EC 6.2.1.3), encoded by scaffold00009_130019_128418 or scaffold00018_18813_20252.
- ATP + CoA + fa1 => AMP + PPi + Iso-C14:0 CoA in the cytosol. fatty-acid--CoA ligase (Iso-C14:0) (EC 6.2.1.3), encoded by scaffold00009_130019_128418 or scaffold00018_18813_20252.
- ATP + CoA + fa4 => AMP + PPi + Anteiso-C15:0 CoA in the cytosol. fatty-acid--CoA ligase (anteiso-C15:0) (EC 6.2.1.3), encoded by scaffold00009_130019_128418 or scaffold00018_18813_20252.
- ATP + CoA + fa3 => AMP + PPi + Iso-C15:0 CoA in the cytosol. fatty-acid--CoA ligase (Iso-C15:0) (EC 6.2.1.3), encoded by scaffold00009_130019_128418 or scaffold00018_18813_20252.
- ATP + CoA + fa6 => AMP + PPi + Iso-C16:0 CoA in the cytosol. fatty-acid--CoA ligase (Iso-C16:0) (EC 6.2.1.3), encoded by scaffold00009_130019_128418 or scaffold00018_18813_20252.
- ATP + CoA + fa11 => AMP + PPi + Iso-C17:0 CoA in the cytosol. fatty-acid--CoA ligase (Iso-C17:0) (EC 6.2.1.3), encoded by scaffold00009_130019_128418 or scaffold00018_18813_20252.
- ATP + CoA + Oleate => H+ + AMP + PPi + cis-octadec-9-enoyl-coa in the cytosol. acyl coa transferase (c18:1(c9)) (EC 6.2.1.3), encoded by scaffold00009_130019_128418 or scaffold00018_18813_20252.

Genes: scaffold00008_129241_127694, scaffold00009_130019_128418, scaffold00009_126757_125171, scaffold00018_18813_20252